# Cationic antimicrobial peptide (CAMP) resistance - Legionella pneumophila Paris (serogroup 1)
KEGG pathway lpp01503
Organism: Legionella pneumophila Paris (serogroup 1) (Prokaryotes > Bacteria > other Gammaproteobacteria > Legionella)
Projected from a reference pathway through KEGG orthologs, so not all of it need apply to this organism.
Class: Human Diseases > Drug resistance: antimicrobial

Cationic antimicrobial peptides (CAMPs) play an important role in host defense against microbial infection and are key components of the innate immune response. These are found among all classes of life ranging from prokaryotes to humans. In addition to the natural peptides, thousands of synthetic variants have been produced. CAMPs weaken the integrity of the bacterial inner and outer membranes and subsequently kill bacterial cells. On the other hand, bacteria have developed a number of mechanisms against CAMPs. These resistance mechanisms include decreased affinity to CAMPs by substitution of anionic cell surface constituents with cationic molecules; biosynthesis and crosslinking of cell envelope components; external trapping mechanisms that bind or neutralize the CAMPs by direct secretion of proteins, or the release of CAMPs binding molecules from the host cell surface; membrane efflux pumps; and production of peptidases.

## Interactions and regulation (reference wiring, genes placed by orthology)
* proA/lpp1626 [lasB]/lpp3049 [lasB] inhibits LL-37.
* cpxA activates cpxR.
* cpxR induces expression of lpp2753 [amiABC], htrA, dsbA and lpp1946 [PPIA].
* lpp0787 [acrA]/lpp2879 [acrA] binds lpp0786 [acrB]/lpp2880 [acrB].
* The complex of lpp0787 [acrA]/lpp2879 [acrA] + lpp0786 [acrB]/lpp2880 [acrB] binds tolC/lpp2992 [tolC].
* lpxA activates KDO2-lipid A.

## Genes
* rcp (lpp0025): Rcp protein, confers resistance to cationic antimicrobial peptides and promotes intracellular infection [K12973; EC 2.3.1.251]
* lpp1626: hypothetical protein [K01399; EC 3.4.24.26]
* lpp3049: hypothetical protein [K01399; EC 3.4.24.26]
* proA (lpp0532): zinc metalloproteinase precursor [K01399; EC 3.4.24.26]
* cpxA (lpp1392): Sensor histidine kinase [K07640; EC 2.7.13.3]
* cpxR (lpp1393): transcriptional regulatory protein CpxR [K07662]
* lpp2753: hypothetical protein [K01448; EC 3.5.1.28]
* htrA (lpp1285): periplasmic serine protease Do; heat shock protein HtrA [K04771; EC 3.4.21.107]
* dsbA (lpp0137): thiol:disulfide interchange protein precursor DsbA [K03673; EC 1.8.4.15]
* lpp1946: hypothetical protein [K03767; EC 5.2.1.8]
* lpp0787: hypothetical protein [K03585]
* lpp2879: hypothetical protein [K03585]
* lpp0786: hypothetical protein [K18138]
* lpp2880: hypothetical protein [K18138]
* tolC (lpp0754): hypothetical protein [K12340]
* lpp2992: hypothetical protein [K12340]
* lpxA (lpp0573): UDP-N-acetylglucosamine acyltransferase [K00677; EC 2.3.1.129]
* lpxA (lpp3016): hypothetical protein [K00677; EC 2.3.1.129]
